One subsystem of yeast-GEM (sys-bio/antimony), a genome-scale metabolic model of an organism or community that the file does not name: 11 reactions and 14 genes.
The model file names no subsystems; reactions are grouped by the subsystem or pathway that their identifiers have in BiGG, VMH, KEGG or MetaCyc, so a group may be only a fragment of its pathway.

1. glucose 6-phosphate dehydrogenase, EC 1.1.1.49
   D-glucose 6-phosphate + NADP(+) => 6-O-phosphono-D-glucono-1,5-lactone + H+ + NADPH  (cytoplasm)
   Genes: ZWF1
   Evidence: PMID 2269430

2. 6-phosphogluconolactonase, EC 3.1.1.31
   6-O-phosphono-D-glucono-1,5-lactone + H2O => 6-phospho-D-gluconate + H+  (cytoplasm)
   Genes: SOL4 or SOL3
   Evidence: PMID 14454532

3. phosphogluconate dehydrogenase, EC 1.1.1.44
   6-phospho-D-gluconate + NADP(+) => CO2 + D-ribulose 5-phosphate + NADPH  (cytoplasm)
   Genes: GND2 or GND1
   Evidence: PMID 24626

4. ribose-5-phosphate isomerase, EC 5.3.1.6
   D-ribulose 5-phosphate <=> ribose-5-phosphate  (cytoplasm)
   Genes: RKI1
   Evidence: PMID 9763699

5. transketolase 1, EC 2.2.1.1
   D-xylulose 5-phosphate + ribose-5-phosphate <=> glyceraldehyde 3-phosphate + sedoheptulose 7-phosphate  (cytoplasm)
   Genes: TKL2 or TKL1
   Evidence: PMID 8268320

6. transaldolase, EC 2.2.1.2
   glyceraldehyde 3-phosphate + sedoheptulose 7-phosphate <=> D-erythrose 4-phosphate + D-fructose 6-phosphate  (cytoplasm)
   Genes: NQM1 or TAL1
   Evidence: PMID 8300619

7. sedoheptulose 1,7-bisphosphate D-glyceraldehyde-3-phosphate-lyase, EC 4.1.2.13
   sedoheptulose 1,7-bisphosphate <=> D-erythrose 4-phosphate + dihydroxyacetone phosphate  (cytoplasm)
   Genes: FBA1

8. transketolase 2, EC 2.2.1.1
   D-erythrose 4-phosphate + D-xylulose 5-phosphate <=> D-fructose 6-phosphate + glyceraldehyde 3-phosphate  (cytoplasm)
   Genes: TKL2 or TKL1

9. phosphofructokinase (s7p), EC 2.7.1.11
   ATP + sedoheptulose 7-phosphate => ADP + H+ + sedoheptulose 1,7-bisphosphate  (cytoplasm)
   Genes: PFK1 and PFK2

10. ribulose 5-phosphate 3-epimerase, EC 5.1.3.1
   D-ribulose 5-phosphate <=> D-xylulose 5-phosphate  (cytoplasm)
   Genes: RPE1
   Evidence: PMID 9032985

11. ATP:D-Gluconate 6-phosphotransferase, EC 2.7.1.12
   6-phospho-D-gluconate + ADP + H+ => ATP + D-gluconate  (cytoplasm)
   Note: metabolites observed in metabolomics data (PR #156)

Genes: SOL4, SOL3, ZWF1, PFK1, PFK2, GND2, GND1, RKI1, RPE1, FBA1, NQM1, TAL1, TKL2, TKL1

Subsystem: Pentose phosphate pathway